octanoyl-[acyl-carrier protein] biosynthesis (mitochondria, yeast) in Escherichia albertii
Subsystem of Escherichia_albertii_Metacyc (JunGeng/Microbiota-D3), a genome-scale metabolic model of Escherichia albertii. It holds 5 reactions and 6 genes.

1. butyryl-[acp]:malonyl-[acyl-carrier protein] C-acyltransferase (decarboxylating);3-oxo-hexanoyl-[acp] synthase;3-oxoacyl-[acyl-carrier-protein] synthase;beta-ketohexanoyl-[acp] synthase, EC 2.3.1.179, 2.3.1.41
   Butyryl-ACP + Malonyl-acyl-carrierprotein- + H+ -> 3-Oxohexanoyl-[acp] + Acyl carrier protein + CO2  (system)
   Genes: fabB

2. malonyl CoA-acyl carrier protein transacylase;[acyl-carrier-protein] S-malonyltransferase;[acp] S-malonyltransferase;malonyl-CoA:ACP transacylase;[acyl-carrier protein] S-malonyltransferase;malonyl CoA-acyl carrier protein transacylase, mitochondrial;malonyl-CoA:[acyl-carrier protein] S-malonyltransferase, EC 2.3.1.86, 2.3.1.85, 2.3.1.39
   Acyl carrier protein + malonyl-CoA -> coenzyme A + Malonyl-acyl-carrierprotein-  (system)
   Genes: WP_059239324.1

3. acetoacetyl-[acp] synthase;3-oxoacyl-[acyl-carrier-protein] synthase, EC 2.3.1.179, 2.3.1.41, 2.3.1.85, 2.3.1.86
   Acetyl-ACP + Malonyl-acyl-carrierprotein- + H+ -> Acyl carrier protein + Acetoacetyl-ACP + CO2  (system)
   Genes: fabF or fabB

4. acetoacetyl-[acp] reductase;acetoacyl-[acp] reductase;acetoacetyl-[acyl-carrier-protein]:NADPH+ oxidoreductase;acetoacetyl-[acyl-carrier protein] reductase;3-oxoacyl-[acyl-carrier-protein] reductase, EC 2.3.1.86, 2.3.1.85, 1.1.1.100
   Acetoacetyl-ACP + NADPH + H+ -> Beta-3-hydroxybutyryl-ACPs + NADP+  (system)
   Genes: WP_000843405.1 or fabG

5. 3-hydroxyacyl-ACP dehydratase, mitochondrial;(3R)-3-hydroxybutanoyl-[acyl-carrier-protein] dehydrase;(R)-3-hydroxybutanoyl-[acyl-carrier protein] hydro-lyase;(R)-3-hydroxybutanoyl-[acp] dehydratase;(3R)-3-hydroxybutanoyl-[acyl-carrier protein] dehydratase, EC 2.3.1.86, 2.3.1.85, 4.2.1.59
   Beta-3-hydroxybutyryl-ACPs -> Crotonyl-ACPs + H2O  (system)
   Genes: fabZ